KBase model GCF_001411495.1: Lipopolysaccharide Biosynthesis / Recycling
Organism: Burkholderia cepacia ATCC 25416
10 reactions.
The model file names no subsystems; reactions are grouped by the subsystem or pathway that their identifiers have in BiGG, VMH, KEGG or MetaCyc, so a group may be only a fragment of its pathway.

1. LPS heptose kinase I (LPS core synthesis) (rxn08708_c0)
   ATP + heptosyl-heptosyl-kdo2-lipidA => ADP + 4 H+ + phospho-heptosyl-heptosyl-kdo2-lipidA  (cytosol)

2. heptosyltransferase III (LPS core synthesis) (rxn08712_c0)
   ADP-L-glycero-D-manno-heptose + phospho-heptosyl-heptosyl-kdo2-lipidA => ADP + heptosyl-phospho-heptosyl-heptosyl-kdo2-lipidA  (cytosol)

3. LPS heptose kinase II (LPS core synthesis) (rxn08709_c0)
   ATP + heptosyl-phospho-heptosyl-heptosyl-kdo2-lipidA => ADP + H+ + phospho-heptosyl-phospho-heptosyl-heptosyl-kdo2-lipidA  (cytosol)

4. 3-deoxy-D-manno-octulosonic acid transferase III (LPS core biosynthesis) (rxn08954_c0)
   CMP-KDO + phospho-heptosyl-phospho-heptosyl-heptosyl-kdo2-lipidA => CMP + H+ + kdo-phospho-heptosyl-phospho-heptosyl-heptosyl-kdo2-lipidA  (cytosol)

5. rhamnosyltransferase I (LPS core biosynthesis) (rxn09225_c0)
   4 H+ + dTDP-rhamnose + kdo-phospho-heptosyl-phospho-heptosyl-heptosyl-kdo2-lipidA => dTDP + inner core oligosaccharide lipid A  (cytosol)

6. glucosyltransferase I (LPS core synthesis) (rxn08618_c0)
   UDP-glucose + inner core oligosaccharide lipid A => UDP + 4 H+ + glucosyl-inner core oligosaccharide lipid A  (cytosol)

7. galactosyltransferase I (LPS core synthesis) (rxn08583_c0)
   UDP-glucose + glucosyl-inner core oligosaccharide lipid A => UDP + galactosyl-glucosyl-inner core oligosaccharide lipid A  (cytosol)

8. glucosyltransferase II (LPS core synthesis) (rxn08619_c0)
   UDP-glucose + galactosyl-glucosyl-inner core oligosaccharide lipid A => UDP + glucosyl-galactosyl-glucosyl-inner core oligosaccharide lipid A  (cytosol)

9. glucosyltransferase III (LPS core synthesis) (rxn08620_c0)
   UDP-glucose + glucosyl-galactosyl-glucosyl-inner core oligosaccharide lipid A => UDP + glucosyl-glucosyl-galactosyl-glucosyl-inner core oligosaccharide lipid A  (cytosol)

10. heptosyltransferase IV (LPS core synthesis) (rxn08713_c0)
   ADP-L-glycero-D-manno-heptose + glucosyl-glucosyl-galactosyl-glucosyl-inner core oligosaccharide lipid A => ADP + core oligosaccharide lipid A  (cytosol)